Primary bile acid biosynthesis in an organism or community that the file does not name
Subsystem of Bacteroides_SEED_model (alejandrocs98/masters-thesis), a genome-scale metabolic model of an organism or community that the file does not name. It holds 6 reactions and 15 genes.
The model file names no subsystems; reactions are grouped by the subsystem or pathway that their identifiers have in BiGG, VMH, KEGG or MetaCyc, so a group may be only a fragment of its pathway.

1. chenodeoxycholoyltaurine amidohydrolase, EC 3.5.1.24, 3.5.1.74
   H2O + Taurochenodeoxycholate ⇌ Taurine + Chenodiol  (cytosol_0)
   Genes: BcWH2_03657 or BcWH2_04377 or BcWH2_05042 or BcWH2_03998 or BcWH2_04562 or BcWH2_03589 or BcWH2_05345 or BcWH2_03218 or BcWH2_04989 or BcWH2_04084 or BcWH2_02732 or BcWH2_03085

2. Taurocholate amidohydrolase, EC 3.5.1.24
   H2O + Taurocholate ⇌ Taurine + Cholate  (cytosol_0)
   Genes: BcWH2_03085 or BcWH2_02732 or BcWH2_04084 or BcWH2_04989 or BcWH2_05345 or BcWH2_03218 or BcWH2_03589 or BcWH2_04562 or BcWH2_03998 or BcWH2_05042 or BcWH2_03657 or BcWH2_04377

3. Glycocholate amidohydrolase, EC 3.5.1.24
   H2O + Glycocholate ⇌ Glycine + Cholate  (cytosol_0)
   Genes: BcWH2_03589 or BcWH2_03218 or BcWH2_05345 or BcWH2_04989 or BcWH2_04084 or BcWH2_02732 or BcWH2_03085 or BcWH2_04377 or BcWH2_03657 or BcWH2_05042 or BcWH2_03998 or BcWH2_04562

4. Glycochenodeoxycholate amidohydrolase, EC 3.5.1.24
   H2O + Glycochenodeoxycholate ⇌ Glycine + Chenodiol  (cytosol_0)
   Genes: BcWH2_04989 or BcWH2_05345 or BcWH2_03218 or BcWH2_03589 or BcWH2_03085 or BcWH2_02732 or BcWH2_04084 or BcWH2_05042 or BcWH2_03657 or BcWH2_04377 or BcWH2_04562 or BcWH2_03998

5. 3alpha 7alpha 12alpha trihydroxy 5beta cholanoyl CoA propanoyl CoA C acyltransferase, EC 2.3.1.176
   Propionyl-CoA + Choloyl-CoA ⇌ CoA + 3alpha,7alpha,12alpha-Trihydroxy-5beta-24-oxocholestanoyl-CoA  (cytosol_0)
   Genes: BcWH2_02345 or BcWH2_03638 or BcWH2_02625

6. Propanoyl-CoA:acetyl-CoA C-acyltransferase, EC 2.3.1.176
   Propionyl-CoA + Chenodeoxycholoyl-CoA ⇌ CoA + 3alpha,7alpha-Dihydroxy-5beta-24-oxocholestanoyl-CoA  (cytosol_0)
   Genes: BcWH2_03638 or BcWH2_02625 or BcWH2_02345

Genes: BcWH2_03657, BcWH2_04377, BcWH2_05042, BcWH2_03998, BcWH2_04562, BcWH2_03589, BcWH2_05345, BcWH2_03218, BcWH2_04989, BcWH2_04084, BcWH2_02732, BcWH2_03085, BcWH2_02345, BcWH2_03638, BcWH2_02625